210.8698 (emmamglass/PATHGENN): Lipopolysaccharide biosynthesis
Organism: Helicobacter pylori
19 reactions and 18 genes.
The model file names no subsystems; reactions are grouped by the subsystem or pathway that their identifiers have in BiGG, VMH, KEGG or MetaCyc, so a group may be only a fragment of its pathway.
Identifiers like hpx:HMPREF0462_0551 are KEGG genes, often of other species, which seem to stand in for this genome's matching genes.

1. sedoheptulose 7-phosphate isomerase (rxn13947_c), EC 5.3.1.28
   Sedoheptulose7-phosphate ⇌ D-Glycero-D-manno-heptose7-phosphate  (cytosol)
   Genes: hpx:HMPREF0462_0551

2. D-glycero-D-manno-heptose 7-phosphate kinase (rxn13941_c), EC 2.7.1.167
   ATP + D-Glycero-D-manno-heptose7-phosphate ⇌ ADP + H+ + D-Glycero-D-manno-heptose1-7-bisphosphate  (cytosol)
   Genes: hpn:HPIN_02325

3. D-Glycero-Beta-D-Manno-Heptose 1,7-Bisphosphate 7-Phosphohydrolase (rxn03919_c), EC 3.1.3.82
   D-Glycero-D-manno-heptose1-7-bisphosphate + H2O ⇌ D-Glycero-D-manno-heptose1-phosphate + Phosphate  (cytosol)
   Genes: hpo:HMPREF4655_20736

4. D-glycero-D-manno-hepose 1-phosphate adenyltransferase (rxn13940_c), EC 2.7.7.70
   ATP + D-Glycero-D-manno-heptose1-phosphate → ADP-D-glycero-D-manno-heptose + PPi  (cytosol)
   Genes: hpn:HPIN_02325

5. ADP-D-glycero-D-manno-heptose 6-epimerase (rxn03511_c), EC 5.1.3.20
   ADP-D-glycero-D-manno-heptose ⇌ ADP-L-glycero-D-manno-heptose  (cytosol)
   Genes: hpn:HPIN_02320

6. D-glycero-alpha-D-manno-heptose 7-phosphate aldose-ketose-isomerase (rxn16611_c), EC 5.3.1.28
   Sedoheptulose7-phosphate ⇌ (5R)-5-[(1R)-1-hydroxy-2-(phosphonatooxy)ethyl]-alpha-D-lyxopyranose  (cytosol)
   Genes: hpx:HMPREF0462_0551

7. Udp-2,3-Diacylglucosamine Pyrophosphatase (rxn20046_c), EC 3.6.1.54
   H2O + UDP-2,3-bis(3-hydroxytetradecanoyl)glucosamine → UMP + 2 H+ + Lipid X  (cytosol)
   Genes: hpy:HP0394

8. Udp-2,3-Bis(3-Hydroxytetradecanoyl)Glucosamine:2,3-Bis-(3-Hydroxytetradecanoyl)-Alpha-D-Glucosaminyl-1-Phosphate 2,3-Bis(3-Hydroxytetradecanoyl)-Glucosaminyltransferase (rxn03159_c), EC 2.4.1.182
   UDP-2,3-bis(3-hydroxytetradecanoyl)glucosamine + Lipid X ⇌ Lipid A disaccharide + UDP  (cytosol)
   Genes: bacc:BRDCF_p905 or hpn:HPIN_02280

9. Lipid-A 4'-Kinase (rxn27286_c), EC 2.7.1.130
   ATP + Lipid A disaccharide ⇌ ADP + H+ + Lipid IV(A)  (cytosol)
   Genes: hpyd:HPOKI128_01755

10. Cmp-3-Deoxy-D-Manno-Oct-2-Ulosonate:Lipid Iva 3-Deoxy-D-Manno-Oct-2-Ulosonate Transferase (rxn03182_c), EC 2.4.99.12
   Lipid IV(A) + CMP-KDO ⇌ KDO-lipid IV(A) + CMP + H+  (cytosol)
   Genes: hhl:Halha_2401 or gdj:Gdia_3122 or hpyg:HPOKI673_04870

11. Cmp-3-Deoxy-D-Manno-Oct-2-Ulosonate:(Kdo)-Lipid Iva 3-Deoxy-D-Manno-Oct-2-Ulosonate Transferase (rxn03439_c), EC 2.4.99.13
   CMP-KDO + KDO-lipid IV(A) ⇌ kdo2-lipid iva + CMP + H+  (cytosol)
   Genes: hhl:Halha_2401 or gdj:Gdia_3122 or hpyg:HPOKI673_04870

12. LAUROYLACYLTRAN-RXN (rxn20026_c), EC 2.3.1.-, 2.3.1.241
   kdo2-lipid iva + Dodecanoyl-ACP ⇌ Lauroyl-KDO2-lipid IV(A) + ACP  (cytosol)
   Genes: hpyb:HPOKI102_01705

13. (3R)-3-Hydroxymyristoyl-[Acyl-Carrier Protein]:Udp-3-O-[(3R)-3-Hydroxymyristoyl]-Alpha-D-Glucosamine N-Acetyltransferase (rxn06723_c), EC 2.3.1.191
   ACP + UDP-2,3-bis(3-hydroxytetradecanoyl)glucosamine ⇌ UDP-3-O-(beta-hydroxymyristoyl)-D-glucosamine + HMA  (cytosol)
   Genes: hpc:HPPC_00980

14. LpxC deacetylase (rxn31098_c), EC 3.5.1.108
   H2O + UDP-3-O-(beta-hydroxymyristoyl)-N-acetylglucosamine ⇌ Acetate + UDP-3-O-(beta-hydroxymyristoyl)-D-glucosamine  (cytosol)
   Genes: hpyb:HPOKI102_02280

15. (R)-3-Hydroxytetradecanoly-[Acyl-Carrier-Protein]:Udp-N-Acetyl-Glucosamine 3-O-(3-Hydroxytetradecanoyl)Transferase (rxn06729_c), EC 2.3.1.129
   UDP-N-acetylglucosamine + H+ + HMA ⇌ UDP-3-O-(beta-hydroxymyristoyl)-N-acetylglucosamine + ACP  (cytosol)
   Genes: hey:MWE_0037

16. D-Glycero-Alpha-D-Manno-Heptose 1,7-Bisphosphate 7-Phosphohydrolase (rxn16613_c), EC 3.1.3.83
   (5R)-5-[(1R)-1-hydroxy-2-(phosphonatooxy)ethyl]-1-O-phosphonato-alpha-D-lyxopyranose + H2O ⇌ 1-O-phosphonato-D-glycero-alpha-D-manno-heptopyranose + Phosphate  (cytosol)
   Genes: hpo:HMPREF4655_20736

17. 2-Dehydro-3-deoxy-D-octonate-8-phosphate (rxn32365_c), EC 2.5.1.55, 4.1.2.16
   H2O + Phosphoenolpyruvate + D-Arabinose5-phosphate → Phosphate + 3-Deoxy-D-manno-octulosonate8-phosphate  (cytosol)
   Genes: hey:MWE_0004

18. 3-Deoxy-Manno-Octulosonate-8-Phosphatase (rxn32076_c), EC 3.1.3.45
   3-Deoxy-D-manno-octulosonate8-phosphate + H2O → Phosphate + KDO  (cytosol)
   Genes: hpe:HPELS_08190

19. CTP:3-deoxy-D-manno-octulosonate cytidylyltransferase (rxn02405_c), EC 2.7.7.38
   KDO + CTP → CMP-KDO + PPi + H+  (cytosol)
   Genes: hpu:HPCU_01475

Genes: hhl:Halha_2401, gdj:Gdia_3122, hpyg:HPOKI673_04870, bacc:BRDCF_p905, hpn:HPIN_02280, hpx:HMPREF0462_0551, hpyd:HPOKI128_01755, hpy:HP0394, hpc:HPPC_00980, hey:MWE_0037, hpu:HPCU_01475, hpyb:HPOKI102_01705, hpe:HPELS_08190, hpyb:HPOKI102_02280, hpo:HMPREF4655_20736, hpn:HPIN_02325, hey:MWE_0004, hpn:HPIN_02320